Path2Models BMID000000142595: Carbon fixation pathways in prokaryotes
Organism: Streptococcus dysgalactiae subsp. equisimilis (strain ATCC 12394 / D166B)
15 reactions and 30 genes.
The model assigns no subsystems; reactions are grouped by the KEGG pathway of their KEGG reaction, so a group may be only a fragment of its pathway. Arrows are two-way because the pipeline did not curate directions.

1. (S)-3-Hydroxybutanoyl-CoA:NAD+ oxidoreductase (MNXR2899_i), EC 1.1.1.157, 1.1.1.211, 1.1.1.35
   H(+) + NADH(2-) + acetoacetyl-CoA(4-) <-> (S)-3-hydroxybutanoyl-CoA(4-) + NAD(+)  (intracellular)
   Genes: SDE12394_08340
   KEGG R01975

2. Acetyl-CoA:acetyl-CoA C-acetyltransferase (MNXR341_i), EC 2.3.1.16, 2.3.1.9
   CoA + acetoacetyl-CoA(4-) <-> 2 acetyl-CoA(4-)  (intracellular)
   Genes: SDE12394_08505
   KEGG R00238

3. acetyl-CoA:phosphate acetyltransferase (MNXR4502_i), EC 2.3.1.8
   CoA + acetyl phosphate(2-) <-> acetyl-CoA(4-) + phosphate  (intracellular)
   Genes: SDE12394_05020
   KEGG R00230

4. Acetyl-CoA:carbon-dioxide ligase (ADP-forming) (MNXR358_i), EC 6.4.1.2
   H(+) + malonyl-CoA(5-) + ADP + phosphate <-> acetyl-CoA(4-) + ATP + bicarbonate  (intracellular)
   Genes: SDE12394_08955 or SDE12394_08960 or SDE12394_08965 or SDE12394_08975
   KEGG R00742

5. Pyruvate:carbon-dioxide ligase (ADP-forming) (MNXR4112_i), EC 6.4.1.1
   pyruvate + ATP + bicarbonate <-> H(+) + oxaloacetate + ADP + phosphate  (intracellular)
   Genes: SDE12394_05490 or SDE12394_05525 or SDE12394_05575
   KEGG R00344

6. phosphate:oxaloacetate carboxy-lyase (adding phosphate;phosphoenolpyruvate-forming) (MNXR4381_i), EC 4.1.1.31
   H(+) + oxaloacetate + phosphate <-> CO(2) + H2O + phosphoenolpyruvate  (intracellular)
   Genes: SDE12394_03325
   KEGG R00345

7. pyruvate:ferredoxin 2-oxidoreductase (CoA-acetylating) (MNXR56605_i), EC 1.2.7.-, 1.2.7.1
   H(+) + CO(2) + reduced ferredoxin + acetyl-CoA(4-) <-> CoA + oxidized ferredoxin + pyruvate  (intracellular)
   Genes: SDE12394_00710 or SDE12394_06520 or SDE12394_06530 or SDE12394_06535 or SDE12394_06540 or SDE12394_09405 or SDE12394_10005 or SDE12394_09935
   KEGG R01196

8. 2-oxoglutarate:ferredoxin oxidoreductase (decarboxylating) (MNXR3972_i), EC 1.2.7.3
   2 H(+) + CO(2) + 2 reduced ferredoxin + succinyl-CoA(5-) <-> CoA + 2 oxidized ferredoxin + 2-oxoglutarate  (intracellular)
   Genes: SDE12394_06520
   KEGG R01197

9. ATP:pyruvate,phosphate phosphotransferase (MNXR4389_i), EC 2.7.9.1
   pyruvate + ATP + phosphate <-> H(+) + diphosphate(3-) + AMP + phosphoenolpyruvate  (intracellular)
   Genes: SDE12394_09095
   KEGG R00206

10. ATP:pyruvate,water phosphotransferase (MNXR4414_i), EC 2.7.9.2
   H2O + pyruvate + ATP <-> 2 H(+) + AMP + phosphoenolpyruvate + phosphate  (intracellular)
   Genes: SDE12394_06080
   KEGG R00199

11. acetyl-CoA:oxaloacetate C-acetyltransferase [(pro-S)-carboxymethyl-forming, ADP-phosphorylating] (MNXR389_i), EC 2.3.3.8, 4.1.3.6
   CoA + citrate + ATP <-> acetyl-CoA(4-) + oxaloacetate + ADP + phosphate  (intracellular)
   Genes: SDE12394_05505 or SDE12394_05510 or SDE12394_05515
   KEGG R00352

12. ATP:acetate phosphotransferase (MNXR390_i), EC 2.7.2.1, 2.7.2.15
   acetyl phosphate(2-) + ADP <-> acetate + ATP  (intracellular)
   Genes: SDE12394_00545
   KEGG R00315

13. 5,10-methylenetetrahydrofolate:NADP+ oxidoreductase (MNXR3642_i), EC 1.5.1.5
   (6R)-5,10-methylenetetrahydrofolate + NADP(+) <-> (6R)-5,10-methenyltetrahydrofolate + NADPH  (intracellular)
   Genes: SDE12394_07755
   KEGG R01220

14. 5,10-Methenyltetrahydrofolate 5-hydrolase (decyclizing) (MNXR3641_i), EC 3.5.4.9, 6.3.4.3
   H2O + (6R)-5,10-methenyltetrahydrofolate <-> H(+) + 10-formyltetrahydrofolate(2-)  (intracellular)
   Genes: SDE12394_07755
   KEGG R01655

15. Formate:tetrahydrofolate ligase (ADP-forming) (MNXR2319_i), EC 3.5.4.9, 6.3.4.3
   ATP + formate + (6S)-5,6,7,8-tetrahydrofolate <-> 10-formyltetrahydrofolate(2-) + ADP + phosphate  (intracellular)
   Genes: SDE12394_05780 or SDE12394_10390 or SDE12394_00140 or SDE12394_00150
   KEGG R00943

Genes: SDE12394_08340, SDE12394_08505, SDE12394_05020, SDE12394_00545, SDE12394_03325, SDE12394_09095, SDE12394_08955, SDE12394_08960, SDE12394_08965, SDE12394_08975, SDE12394_07755, SDE12394_05780, SDE12394_10390, SDE12394_00140, SDE12394_00150, SDE12394_00710, SDE12394_06520, SDE12394_06530, SDE12394_06535, SDE12394_06540, SDE12394_09405, SDE12394_10005, SDE12394_09935, SDE12394_05490, SDE12394_05525, SDE12394_05575, SDE12394_06080, SDE12394_05505, SDE12394_05510, SDE12394_05515